One subsystem of Clostridium beijerincki beijerinckii NCIMB 8052 (ModelSEED/ProjectNotebooks), a genome-scale metabolic model of an organism or community that the file does not name: 9 reactions and 11 genes.
The model file names no subsystems; reactions are grouped by the subsystem or pathway that their identifiers have in BiGG, VMH, KEGG or MetaCyc, so a group may be only a fragment of its pathway.

- L-2-Amino-6-oxopimelate => H+ + H2O + tetrahydrodipicolinate in the cytosol. rxn03012 (EC 3.5.99.-), spontaneous (no gene).
- NADP + tetrahydrodipicolinate <=> H+ + Dihydrodipicolinate + NADPH in the cytosol. 2,3,4,5-Tetrahydrodipicolinate:NADP+ oxidoreductase (EC 1.3.1.26), encoded by peg_1776 or peg_2887.
- Acetyl-CoA + H2O + tetrahydrodipicolinate <=> CoA + L-2-Acetamido-6-oxopimelate in the cytosol. Acetyl-CoA:L-2,3,4,5-tetrahydrodipicolinate N2-acetyltransferase (EC 2.3.1.89), encoded by peg_4797 or peg_1772.
- 2-Oxoglutarate + N-acetyl-LL-2,6-diaminopimelate <=> L-Glutamate + L-2-Acetamido-6-oxopimelate in the cytosol. Acetyl-L,L-diaminopimelate aminotransferase (EC 2.6.1.-), encoded by peg_1773.
- H2O + N-acetyl-LL-2,6-diaminopimelate <=> LL-2,6-Diaminopimelate + Acetate in the cytosol. N6-Acetyl-LL-2,6-diaminoheptanedioate amidohydrolase (EC 3.5.1.47), encoded by peg_1375.
- LL-2,6-Diaminopimelate <=> meso-2,6-Diaminopimelate in the cytosol. LL-2,6-Diaminoheptanedioate 2-epimerase (EC 5.1.1.7), encoded by peg_1584.
- H+ + meso-2,6-Diaminopimelate => CO2 + L-Lysine in the cytosol. meso-2,6-Diaminoheptanedioate carboxy-lyase (EC 4.1.1.20), encoded by peg_4704.
- ATP + meso-2,6-Diaminopimelate + UDP-N-acetylmuramoyl-L-alanyl-D-glutamate => H+ + UDP-N-acetylmuramoyl-L-alanyl-D-gamma-glutamyl-meso-2-6-diaminopimelate + ADP + Phosphate in the cytosol. UDP-N-acetylmuramoyl-L-alanyl-D-glutamate:meso-2,6- (EC 6.3.2.13), encoded by peg_1564 or peg_1298.
- ATP + UDP-N-acetylmuramoyl-L-alanyl-D-gamma-glutamyl-meso-2-6-diaminopimelate + Ala-Ala => H+ + UDP-N-acetylmuramoyl-L-alanyl-D-glutamyl-6-carboxy-L-lysyl-D-alanyl- D-alanine + ADP + Phosphate in the cytosol. UDP-N-acetylmuramoyl-L-alanyl-D-glutamyl-meso-2,6- (EC 6.3.2.10, 6.3.2.15), encoded by peg_1565.

Subsystem: Lysine biosynthesis